m9-EX_glc__D_e:10.0-EX_met__L_e:8.33Context_Model (extrevaro/e-merlin): Histidine metabolism
Organism: Escherichia coli str. K-12 substr. MG1655
10 reactions and 9 genes.
The model file names no subsystems; reactions are grouped by the subsystem or pathway that their identifiers have in BiGG, VMH, KEGG or MetaCyc, so a group may be only a fragment of its pathway.

- ATP C10H12N5O13P3 + Alpha-D-Ribose 5-phosphate ⇌ AMP C10H12N5O7P + H+ + 5-Phospho-alpha-D-ribose 1-diphosphate in the cytosol. Phosphoribosylpyrophosphate synthetase (EC 2.7.6.1), encoded by prs [b1207].
- ATP C10H12N5O13P3 + 5-Phospho-alpha-D-ribose 1-diphosphate → Diphosphate + 1-(5-Phosphoribosyl)-ATP in the cytosol. ATP phosphoribosyltransferase (EC 2.4.2.17), encoded by hisG [b2019].
- H2O + 1-(5-Phosphoribosyl)-ATP → H+ + Diphosphate + 1-(5-Phosphoribosyl)-AMP in the cytosol. Phosphoribosyl-ATP pyrophosphatase (EC 3.6.1.31), encoded by hisI [b2026].
- H2O + 1-(5-Phosphoribosyl)-AMP → 1-(5-Phosphoribosyl)-5-[(5-phosphoribosylamino)methylideneamino]imidazole-4-carboxamide in the cytosol. Phosphoribosyl-AMP cyclohydrolase (EC 3.5.4.19), encoded by hisI [b2026].
- 1-(5-Phosphoribosyl)-5-[(5-phosphoribosylamino)methylideneamino]imidazole-4-carboxamide ⇌ 5-[(5-phospho-1-deoxyribulos-1-ylamino)methylideneamino]-1-(5-phosphoribosyl)imidazole-4-carboxamide in the cytosol. 1-(5-phosphoribosyl)-5-[(5-phosphoribosylamino)methylideneamino)imidazole-4-carboxamide isomerase (EC 5.3.1.16), encoded by hisA [b2024].
- L-Glutamine + 5-[(5-phospho-1-deoxyribulos-1-ylamino)methylideneamino]-1-(5-phosphoribosyl)imidazole-4-carboxamide → 5-Amino-1-(5-Phospho-D-ribosyl)imidazole-4-carboxamide + L-Glutamate + D-erythro-1-(Imidazol-4-yl)glycerol 3-phosphate + H+ in the cytosol. Imidazole-glycerol-3-phosphate synthase (EC 2.4.2.-, 4.1.3.-, 4.3.2.), encoded by hisH [b2023] and hisF [b2025].
- D-erythro-1-(Imidazol-4-yl)glycerol 3-phosphate → H2O + 3-(Imidazol-4-yl)-2-oxopropyl phosphate in the cytosol. Imidazoleglycerol-phosphate dehydratase (EC 4.2.1.19), encoded by hisB [b2022].
- L-Glutamate + 3-(Imidazol-4-yl)-2-oxopropyl phosphate → 2-Oxoglutarate + L-Histidinol phosphate in the cytosol. Histidinol-phosphate transaminase (EC 2.6.1.9), encoded by hisC [b2021].
- H2O + L-Histidinol phosphate → L-Histidinol + Phosphate in the cytosol. Histidinol-phosphatase (EC 3.1.3.15), encoded by hisB [b2022].
- H2O + L-Histidinol + 2 NAD+ → 3 H+ + L-Histidine + 2 NADH in the cytosol. Histidinol dehydrogenase (EC 1.1.1.23), encoded by hisD [b2020].